EMBL GEMs Halomonas xinjiangensis TRM 0175: Cell Envelope Biosynthesis
Organism: Halomonas xinjiangensis TRM 0175
118 reactions and 45 genes.
The model file names no subsystems; reactions are grouped by the subsystem or pathway that their identifiers have in BiGG, VMH, KEGG or MetaCyc, so a group may be only a fragment of its pathway.

1. 3-oxoacyl-[acyl-carrier-protein] reductase (n-C4:0) (3OAR40), EC 1.1.1.100
   Acetoacetyl-ACP + H+ + NADPH <=> (3R)-3-Hydroxyacyl-[acyl-carrier protein] + NADP+  (cytosol)
   Genes: WP_043526486.1 or WP_043526714.1 or WP_043529191.1 or WP_081949063.1

2. 3-hydroxyacyl-[acyl-carrier-protein] dehydratase (n-C4:0) (3HAD40), EC 4.2.1.58
   (3R)-3-Hydroxyacyl-[acyl-carrier protein] => But-2-enoyl-[acyl-carrier protein] + H2O  (cytosol)
   Genes: WP_043529313.1 or WP_043531557.1

3. Enoyl-[acyl-carrier-protein] reductase (NADH) (n-C4:0) (EAR40x), EC 2.3.1.-
   But-2-enoyl-[acyl-carrier protein] + H+ + NADH => Butyryl-ACP (n-C4:0ACP) + NAD+  (cytosol)

4. 3-oxoacyl-[acyl-carrier-protein] synthase (n-C6:0) (3OAS60), EC 2.3.1.86
   Butyryl-ACP (n-C4:0ACP) + H+ + Malonyl-[acyl-carrier protein] => 3-Oxohexanoyl-[acyl-carrier protein] + Acyl carrier protein + CO2  (cytosol)
   Genes: WP_043526709.1 or WP_043528754.1 or WP_043531556.1

5. 3-oxoacyl-[acyl-carrier-protein] reductase (n-C6:0) (3OAR60), EC 2.3.1.86
   3-Oxohexanoyl-[acyl-carrier protein] + H+ + NADPH <=> (R)-3-Hydroxyhexanoyl-[acyl-carrier protein] + NADP+  (cytosol)
   Genes: WP_043526486.1 or WP_043526714.1 or WP_043529191.1 or WP_081949063.1

6. 3-hydroxyacyl-[acyl-carrier-protein] dehydratase (n-C6:0) (3HAD60), EC 4.2.1.59
   (R)-3-Hydroxyhexanoyl-[acyl-carrier protein] => H2O + Trans-Hex-2-enoyl-[acyl-carrier protein]  (cytosol)
   Genes: WP_043529313.1 or WP_043531557.1

7. Enoyl-[acyl-carrier-protein] reductase (NADH) (n-C6:0) (EAR60x), EC 2.3.1.-
   H+ + NADH + Trans-Hex-2-enoyl-[acyl-carrier protein] => Hexanoyl-ACP (n-C6:0ACP) + NAD+  (cytosol)

8. 3-oxoacyl-[acyl-carrier-protein] synthase (n-C8:0) (3OAS80), EC 2.3.1.86
   H+ + Hexanoyl-ACP (n-C6:0ACP) + Malonyl-[acyl-carrier protein] => 3-Oxooctanoyl-[acyl-carrier protein] + Acyl carrier protein + CO2  (cytosol)
   Genes: WP_043526709.1 or WP_043528754.1 or WP_043531556.1

9. 3-oxoacyl-[acyl-carrier-protein] reductase (n-C8:0) (3OAR80), EC 2.3.1.86
   3-Oxooctanoyl-[acyl-carrier protein] + H+ + NADPH <=> (R)-3-Hydroxyoctanoyl-[acyl-carrier protein] + NADP+  (cytosol)
   Genes: WP_043526486.1 or WP_043526714.1 or WP_043529191.1 or WP_081949063.1

10. 3-hydroxyacyl-[acyl-carrier-protein] dehydratase (n-C8:0) (3HAD80), EC 4.2.1.59
   (R)-3-Hydroxyoctanoyl-[acyl-carrier protein] => H2O + Trans-Oct-2-enoyl-[acyl-carrier protein]  (cytosol)
   Genes: WP_043529313.1 or WP_043531557.1

11. Enoyl-[acyl-carrier-protein] reductase (NADH) (n-C8:0) (EAR80x), EC 2.3.1.-
   H+ + NADH + Trans-Oct-2-enoyl-[acyl-carrier protein] => NAD+ + Octanoyl-ACP (n-C8:0ACP)  (cytosol)

12. 3-oxoacyl-[acyl-carrier-protein] synthase (n-C10:0) (3OAS100), EC 2.3.1.86
   H+ + Malonyl-[acyl-carrier protein] + Octanoyl-ACP (n-C8:0ACP) => 3-Oxodecanoyl-[acyl-carrier protein] + Acyl carrier protein + CO2  (cytosol)
   Genes: WP_043526709.1 or WP_043528754.1 or WP_043531556.1

13. 3-oxoacyl-[acyl-carrier-protein] reductase (n-C10:0) (3OAR100), EC 2.3.1.86
   3-Oxodecanoyl-[acyl-carrier protein] + H+ + NADPH <=> (R)-3-Hydroxydecanoyl-[acyl-carrier protein] + NADP+  (cytosol)
   Genes: WP_043526486.1 or WP_043526714.1 or WP_043529191.1 or WP_081949063.1

14. 3-hydroxyacyl-[acyl-carrier-protein] dehydratase (n-C10:0) (3HAD100), EC 4.2.1.59
   (R)-3-Hydroxydecanoyl-[acyl-carrier protein] => H2O + Trans-Dec-2-enoyl-[acyl-carrier protein]  (cytosol)
   Genes: WP_043529313.1 or WP_043531557.1

15. Trans-2-decenoyl-ACP isomerase (T2DECAI)
   Trans-Dec-2-enoyl-[acyl-carrier protein] <=> Cis-dec-3-enoyl-[acyl-carrier protein] (n-C10:1)  (cytosol)
   Genes: WP_043531557.1

16. 3-oxoacyl-[acyl-carrier-protein] synthase (n-C12:1) (3OAS121), EC 2.3.1.41
   Cis-dec-3-enoyl-[acyl-carrier protein] (n-C10:1) + H+ + Malonyl-[acyl-carrier protein] => 3-oxo-cis-dodec-5-enoyl-[acyl-carrier protein] + Acyl carrier protein + CO2  (cytosol)
   Genes: WP_043528754.1 or WP_043531556.1

17. 3-oxoacyl-[acyl-carrier-protein] reductase (n-C12:1) (3OAR121), EC 1.1.1.100
   3-oxo-cis-dodec-5-enoyl-[acyl-carrier protein] + H+ + NADPH => (R)-3-hydroxy-cis-dodec-5-enoyl-[acyl-carrier protein] + NADP+  (cytosol)
   Genes: WP_043526486.1 or WP_043526714.1 or WP_043529191.1 or WP_081949063.1

18. 3-hydroxyacyl-[acyl-carrier-protein] dehydratase (n-C12:1) (3HAD121), EC 4.2.1.61
   (R)-3-hydroxy-cis-dodec-5-enoyl-[acyl-carrier protein] => H2O + Trans-3-cis-5-dodecenoyl-[acyl-carrier protein]  (cytosol)
   Genes: WP_043529313.1 or WP_043531557.1

19. Enoyl-[acyl-carrier-protein] reductase (NADH) (n-C12:1) (EAR121x), EC 1.3.1.9
   H+ + NADH + Trans-3-cis-5-dodecenoyl-[acyl-carrier protein] => Cis-dodec-5-enoyl-[acyl-carrier protein] (n-C12:1) + NAD+  (cytosol)

20. 3-oxoacyl-[acyl-carrier-protein] synthase (n-C14:1) (3OAS141), EC 2.3.1.41
   Cis-dodec-5-enoyl-[acyl-carrier protein] (n-C12:1) + H+ + Malonyl-[acyl-carrier protein] => 3-oxo-cis-myristol-7-eoyl-[acyl-carrier protein] + Acyl carrier protein + CO2  (cytosol)
   Genes: WP_043528754.1 or WP_043531556.1

21. 3-oxoacyl-[acyl-carrier-protein] reductase (n-C14:1) (3OAR141), EC 1.1.1.100
   3-oxo-cis-myristol-7-eoyl-[acyl-carrier protein] + H+ + NADPH => (R)-3-hydroxy-cis-myristol-7-eoyl-[acyl-carrier protein] + NADP+  (cytosol)
   Genes: WP_043526486.1 or WP_043526714.1 or WP_043529191.1 or WP_081949063.1

22. 3-hydroxyacyl-[acyl-carrier-protein] dehydratase (n-C14:1) (3HAD141), EC 4.2.1.61
   (R)-3-hydroxy-cis-myristol-7-eoyl-[acyl-carrier protein] => H2O + Trans-3-cis-7-myristoleoyl-[acyl-carrier protein]  (cytosol)
   Genes: WP_043529313.1 or WP_043531557.1

23. Enoyl-[acyl-carrier-protein] reductase (NADH) (n-C14:1) (EAR141x), EC 1.3.1.9
   H+ + NADH + Trans-3-cis-7-myristoleoyl-[acyl-carrier protein] => NAD+ + Cis-tetradec-7-enoyl-[acyl-carrier protein] (n-C14:1)  (cytosol)

24. 3-oxoacyl-[acyl-carrier-protein] synthase (n-C16:1) (3OAS161), EC 2.3.1.41
   H+ + Malonyl-[acyl-carrier protein] + Cis-tetradec-7-enoyl-[acyl-carrier protein] (n-C14:1) => 3-oxo-cis-palm-9-eoyl-[acyl-carrier protein] + Acyl carrier protein + CO2  (cytosol)
   Genes: WP_043528754.1 or WP_043531556.1

25. 3-oxoacyl-[acyl-carrier-protein] reductase (n-C16:1) (3OAR161), EC 1.1.1.100
   3-oxo-cis-palm-9-eoyl-[acyl-carrier protein] + H+ + NADPH => (R)-3-hydroxy-cis-palm-9-eoyl-[acyl-carrier protein] + NADP+  (cytosol)
   Genes: WP_043526486.1 or WP_043526714.1 or WP_043529191.1 or WP_081949063.1

26. 3-hydroxyacyl-[acyl-carrier-protein] dehydratase (n-C16:1) (3HAD161), EC 4.2.1.61
   (R)-3-hydroxy-cis-palm-9-eoyl-[acyl-carrier protein] => H2O + Trans-3-cis-9-palmitoleoyl-[acyl-carrier protein]  (cytosol)
   Genes: WP_043529313.1 or WP_043531557.1

27. Enoyl-[acyl-carrier-protein] reductase (NADH) (n-C16:1) (EAR161x), EC 1.3.1.9
   H+ + NADH + Trans-3-cis-9-palmitoleoyl-[acyl-carrier protein] => Cis-hexadec-9-enoyl-[acyl-carrier protein] (n-C16:1) + NAD+  (cytosol)

28. 3-oxoacyl-[acyl-carrier-protein] synthase (n-C18:1) (3OAS181), EC 2.3.1.179
   H+ + Cis-hexadec-9-enoyl-[acyl-carrier protein] (n-C16:1) + Malonyl-[acyl-carrier protein] => 3-oxo-cis-vacc-11-enoyl-[acyl-carrier protein] + Acyl carrier protein + CO2  (cytosol)
   Genes: WP_043526709.1 or WP_043528754.1 or WP_043531556.1

29. 3-oxoacyl-[acyl-carrier-protein] reductase (n-C18:1) (3OAR181), EC 1.1.1.100
   3-oxo-cis-vacc-11-enoyl-[acyl-carrier protein] + H+ + NADPH => (R)-3-hydroxy-cis-vacc-11-enoyl-[acyl-carrier protein] + NADP+  (cytosol)
   Genes: WP_043526486.1 or WP_043526714.1 or WP_043529191.1 or WP_081949063.1

30. 3-hydroxyacyl-[acyl-carrier-protein] dehydratase (n-C18:1) (3HAD181), EC 4.2.1.61
   (R)-3-hydroxy-cis-vacc-11-enoyl-[acyl-carrier protein] => H2O + Trans-3-cis-11-vacceoyl-[acyl-carrier protein]  (cytosol)
   Genes: WP_043529313.1 or WP_043531557.1

31. Enoyl-[acyl-carrier-protein] reductase (NADH) (n-C18:1) (EAR181x), EC 1.3.1.9
   H+ + NADH + Trans-3-cis-11-vacceoyl-[acyl-carrier protein] => NAD+ + Cis-octadec-11-enoyl-[acyl-carrier protein] (n-C18:1)  (cytosol)

32. Acyl-[acyl-carrier-protein] synthetase (n-C14:0) (AACPS1), EC 6.2.1.20
   Acyl carrier protein + ATP + Tetradecanoate (n-C14:0) => AMP + Myristoyl-ACP (n-C14:0ACP) + Diphosphate  (cytosol)
   Genes: WP_081948947.1

33. 3-oxoacyl-[acyl-carrier-protein] synthase (n-C16:0) (3OAS160), EC 2.3.1.86
   H+ + Malonyl-[acyl-carrier protein] + Myristoyl-ACP (n-C14:0ACP) => 3-Oxohexadecanoyl-[acyl-carrier protein] + Acyl carrier protein + CO2  (cytosol)
   Genes: WP_043526709.1 or WP_043528754.1 or WP_043531556.1

34. 3-oxoacyl-[acyl-carrier-protein] reductase (n-C16:0) (3OAR160), EC 2.3.1.86
   3-Oxohexadecanoyl-[acyl-carrier protein] + H+ + NADPH <=> R-3-hydroxypalmitoyl-[acyl-carrier protein] + NADP+  (cytosol)
   Genes: WP_043526486.1 or WP_043526714.1 or WP_043529191.1 or WP_081949063.1

35. 3-hydroxyacyl-[acyl-carrier-protein] dehydratase (n-C16:0) (3HAD160), EC 4.2.1.59
   R-3-hydroxypalmitoyl-[acyl-carrier protein] => H2O + Trans-Hexadec-2-enoyl-[acyl-carrier protein]  (cytosol)
   Genes: WP_043529313.1 or WP_043531557.1

36. Enoyl-[acyl-carrier-protein] reductase (NADH) (n-C16:0) (EAR160x), EC 1.3.1.9
   H+ + NADH + Trans-Hexadec-2-enoyl-[acyl-carrier protein] => NAD+ + Palmitoyl-ACP (n-C16:0ACP)  (cytosol)

37. 3-oxoacyl-[acyl-carrier-protein] synthase (n-C18:0) (3OAS180), EC 2.3.1.41
   H+ + Malonyl-[acyl-carrier protein] + Palmitoyl-ACP (n-C16:0ACP) => 3-Oxooctadecanoyl-[acyl-carrier protein] + Acyl carrier protein + CO2  (cytosol)
   Genes: WP_043526709.1 or WP_043528754.1 or WP_043531556.1

38. 3-oxoacyl-[acyl-carrier-protein] reductase (n-C18:0) (3OAR180), EC 1.1.1.100
   3-Oxooctadecanoyl-[acyl-carrier protein] + H+ + NADPH <=> (R)-3-Hydroxyoctadecanoyl-[acyl-carrier protein] + NADP+  (cytosol)
   Genes: WP_043526486.1 or WP_043526714.1 or WP_043529191.1 or WP_081949063.1

39. 3-hydroxyacyl-[acyl-carrier-protein] dehydratase (n-C18:0) (3HAD180), EC 4.2.1.61
   (R)-3-Hydroxyoctadecanoyl-[acyl-carrier protein] => H2O + Trans-octadec-2-enoyl-[acyl-carrier protein]  (cytosol)
   Genes: WP_043529313.1 or WP_043531557.1

40. Enoyl-[acyl-carrier-protein] reductase (NADH) (n-C18:0) (EAR180x), EC 1.3.1.9
   H+ + NADH + Trans-octadec-2-enoyl-[acyl-carrier protein] => NAD+ + Octadecanoyl-ACP (n-C18:0ACP)  (cytosol)

41. Acyl-[acyl-carrier-protein] synthetase  (n-C14:1) (AACPS2), EC 6.2.1.20
   Acyl carrier protein + ATP + Tetradecenoate (n-C14:1) => AMP + Diphosphate + Cis-tetradec-7-enoyl-[acyl-carrier protein] (n-C14:1)  (cytosol)
   Genes: WP_081948947.1

42. Fatty-acyl-ACP hydrolase (FA141ACPHi), EC 3.1.2.14
   H2O + Cis-tetradec-7-enoyl-[acyl-carrier protein] (n-C14:1) => Acyl carrier protein + H+ + Tetradecenoate (n-C14:1)  (cytosol)
   Genes: WP_043526102.1

43. Acyl-[acyl-carrier-protein] synthetase  (n-C16:0) (AACPS3), EC 6.2.1.20
   Acyl carrier protein + ATP + Hexadecanoate (n-C16:0) => AMP + Palmitoyl-ACP (n-C16:0ACP) + Diphosphate  (cytosol)
   Genes: WP_081948947.1

44. Fatty-acyl-ACP hydrolase (FA160ACPHi), EC 3.1.2.14
   H2O + Palmitoyl-ACP (n-C16:0ACP) => Acyl carrier protein + H+ + Hexadecanoate (n-C16:0)  (cytosol)
   Genes: WP_043526102.1

45. Acyl-[acyl-carrier-protein] synthetase  (n-C16:1) (AACPS4)
   Acyl carrier protein + ATP + Hexadecenoate (n-C16:1) => AMP + Cis-hexadec-9-enoyl-[acyl-carrier protein] (n-C16:1) + Diphosphate  (cytosol)
   Genes: WP_081948947.1

46. Fatty-acyl-ACP hydrolase (FA161ACPHi), EC 3.1.2.14
   H2O + Cis-hexadec-9-enoyl-[acyl-carrier protein] (n-C16:1) => Acyl carrier protein + H+ + Hexadecenoate (n-C16:1)  (cytosol)
   Genes: WP_043526102.1

47. Acyl-[acyl-carrier-protein] synthetase  (n-C18:1) (AACPS5)
   Acyl carrier protein + ATP + Octadecenoate (n-C18:1) => AMP + Cis-octadec-11-enoyl-[acyl-carrier protein] (n-C18:1) + Diphosphate  (cytosol)
   Genes: WP_081948947.1

48. Acyl-[acyl-carrier-protein] synthetase  (n-C18:0) (AACPS6), EC 6.2.1.20
   Acyl carrier protein + ATP + Octadecanoate (n-C18:0) => AMP + Octadecanoyl-ACP (n-C18:0ACP) + Diphosphate  (cytosol)
   Genes: WP_081948947.1

49. Acyl-[acyl-carrier-protein] synthetase  (n-C12:0) (AACPS7), EC 6.2.1.
   Acyl carrier protein + ATP + Dodecanoate (n-C12:0) => AMP + Dodecanoyl-ACP (n-C12:0ACP) + Diphosphate  (cytosol)
   Genes: WP_081948947.1

50. 3-oxoacyl-[acyl-carrier-protein] synthase (n-C14:0) (3OAS140), EC 2.3.1.86
   Dodecanoyl-ACP (n-C12:0ACP) + H+ + Malonyl-[acyl-carrier protein] => 3-Oxotetradecanoyl-[acyl-carrier protein] + Acyl carrier protein + CO2  (cytosol)
   Genes: WP_043526709.1 or WP_043528754.1 or WP_043531556.1

51. 3-oxoacyl-[acyl-carrier-protein] reductase (n-C14:0) (3OAR140), EC 2.3.1.86
   3-Oxotetradecanoyl-[acyl-carrier protein] + H+ + NADPH <=> (R)-3-Hydroxytetradecanoyl-[acyl-carrier protein] + NADP+  (cytosol)
   Genes: WP_043526486.1 or WP_043526714.1 or WP_043529191.1 or WP_081949063.1

52. 3-hydroxyacyl-[acyl-carrier-protein] dehydratase (n-C14:0) (3HAD140), EC 4.2.1.59
   (R)-3-Hydroxytetradecanoyl-[acyl-carrier protein] => H2O + Trans-Tetradec-2-enoyl-[acyl-carrier protein]  (cytosol)
   Genes: WP_043529313.1 or WP_043531557.1

53. Enoyl-[acyl-carrier-protein] reductase (NADH) (n-C14:0) (EAR140x), EC 2.3.1.-
   H+ + NADH + Trans-Tetradec-2-enoyl-[acyl-carrier protein] => Myristoyl-ACP (n-C14:0ACP) + NAD+  (cytosol)

54. Fatty-acyl-ACP hydrolase (FA140ACPHi), EC 3.1.2.14
   H2O + Myristoyl-ACP (n-C14:0ACP) => Acyl carrier protein + H+ + Tetradecanoate (n-C14:0)  (cytosol)
   Genes: WP_043526102.1

55. Acyl-[acyl-carrier-protein] synthetase  (n-C10:0) (AACPS8), EC 6.2.1.20
   Acyl carrier protein + ATP + Decanoate (n-C10:0) => AMP + Decanoyl-ACP (n-C10:0ACP) + Diphosphate  (cytosol)
   Genes: WP_081948947.1

56. 3-oxoacyl-[acyl-carrier-protein] synthase (n-C12:0) (3OAS120), EC 2.3.1.86
   Decanoyl-ACP (n-C10:0ACP) + H+ + Malonyl-[acyl-carrier protein] => 3-Oxododecanoyl-[acyl-carrier protein] + Acyl carrier protein + CO2  (cytosol)
   Genes: WP_043526709.1 or WP_043528754.1 or WP_043531556.1

57. 3-oxoacyl-[acyl-carrier-protein] reductase (n-C12:0) (3OAR120), EC 2.3.1.86
   3-Oxododecanoyl-[acyl-carrier protein] + H+ + NADPH <=> (R)-3-Hydroxydodecanoyl-[acyl-carrier protein] + NADP+  (cytosol)
   Genes: WP_043526486.1 or WP_043526714.1 or WP_043529191.1 or WP_081949063.1

58. 3-hydroxyacyl-[acyl-carrier-protein] dehydratase (n-C12:0) (3HAD120), EC 4.2.1.59
   (R)-3-Hydroxydodecanoyl-[acyl-carrier protein] => H2O + Trans-Dodec-2-enoyl-[acyl-carrier protein]  (cytosol)
   Genes: WP_043529313.1 or WP_043531557.1

59. Enoyl-[acyl-carrier-protein] reductase (NADH) (n-C12:0) (EAR120x), EC 2.3.1.-
   H+ + NADH + Trans-Dodec-2-enoyl-[acyl-carrier protein] => Dodecanoyl-ACP (n-C12:0ACP) + NAD+  (cytosol)

60. Fatty-acyl-ACP hydrolase (FA120ACPHi), EC 3.1.2.21
   Dodecanoyl-ACP (n-C12:0ACP) + H2O => Acyl carrier protein + Dodecanoate (n-C12:0) + H+  (cytosol)
   Genes: WP_043526102.1

61. Acyl-[acyl-carrier-protein] synthetase  (n-C8:0) (AACPS9), EC 6.2.1.
   Acyl carrier protein + ATP + Octanoate (n-C8:0) => AMP + Octanoyl-ACP (n-C8:0ACP) + Diphosphate  (cytosol)
   Genes: WP_081948947.1

62. Fatty-acyl-ACP hydrolase (FA80ACPHi), EC 3.1.2.21
   H2O + Octanoyl-ACP (n-C8:0ACP) => Acyl carrier protein + H+ + Octanoate (n-C8:0)  (cytosol)
   Genes: WP_043526102.1

63. Fatty-acyl-ACP hydrolase (FA100ACPHi), EC 3.1.2.21
   Decanoyl-ACP (n-C10:0ACP) + H2O => Acyl carrier protein + Decanoate (n-C10:0) + H+  (cytosol)
   Genes: WP_043526102.1

64. D-alanine-D-alanine ligase (reversible) (ALAALAr), EC 6.3.2.4
   2 D-Alanine + ATP <=> ADP + D-Alanyl-D-alanine + H+ + Phosphate  (cytosol)
   Genes: WP_043526768.1

65. UDP-N-acetylmuramoyl-L-alanyl-D-glutamyl-meso-2,6-diaminopimeloyl-D-alanyl-D-alanine synthetase (UGMDDS), EC 6.3.2.10
   D-Alanyl-D-alanine + ATP + UDP-N-acetylmuramoyl-L-alanyl-D-gamma-glutamyl-meso-2,6-diaminopimelate => ADP + H+ + Phosphate + UDP-N-acetylmuramoyl-L-alanyl-D-glutamyl-meso-2,6-diaminopimeloyl-D-alanyl-D-alanine  (cytosol)
   Genes: WP_043526779.1

66. Phospho-N-acetylmuramoyl-pentapeptide-transferase (meso-2,6-diaminopimelate) (PAPPT3), EC 2.7.8.13
   Undecaprenyl phosphate + UDP-N-acetylmuramoyl-L-alanyl-D-glutamyl-meso-2,6-diaminopimeloyl-D-alanyl-D-alanine => Undecaprenyl-diphospho-N-acetylmuramoyl-L-alanyl-D-glutamyl-meso-2,6-diaminopimeloyl-D-alanyl-D-alanine + UMP  (cytosol)
   Genes: WP_043526777.1

67. UDP-N-acetylglucosamine-N-acetylmuramyl-(pentapeptide)pyrophosphoryl-undecaprenol N-acetylglucosamine transferase (UAGPT3), EC 2.4.1.227
   UDP-N-acetyl-D-glucosamine + Undecaprenyl-diphospho-N-acetylmuramoyl-L-alanyl-D-glutamyl-meso-2,6-diaminopimeloyl-D-alanyl-D-alanine => H+ + Undecaprenyl-diphospho-N-acetylmuramoyl-(N-acetylglucosamine)-L-ala-D-glu-meso-2,6-diaminopimeloyl-D-ala-D-ala + UDP  (cytosol)
   Genes: WP_081948936.1

68. Fatty-acid-CoA ligase (decanoate transport via vectoral Co-A coupling) (FACOAL100t2pp)
   ATP [cytosol] + CoA [cytosol] + Decanoate (n-C10:0) [periplasm] + H+ [periplasm] => AMP [cytosol] + Decanoyl-CoA (n-C10:0CoA) [cytosol] + H+ [cytosol] + Diphosphate [cytosol]
   Genes: WP_043527140.1 or WP_043532077.1 or WP_081948818.1

69. Fatty-acid-CoA thioesterase (decanoate) (FACOAE100), EC 3.1.2.2
   Decanoyl-CoA (n-C10:0CoA) + H2O => CoA + Decanoate (n-C10:0) + H+  (cytosol)
   Genes: WP_043528166.1

70. Fatty-acid-CoA ligase (dodecanoate transport via vectoral Co-A coupling) (FACOAL120t2pp)
   ATP [cytosol] + CoA [cytosol] + Dodecanoate (n-C12:0) [periplasm] + H+ [periplasm] => AMP [cytosol] + Dodecanoyl-CoA (n-C12:0CoA) [cytosol] + H+ [cytosol] + Diphosphate [cytosol]
   Genes: WP_043527140.1 or WP_043532077.1 or WP_081948818.1

71. Fatty-acid-CoA thioesterase (dodecanoate) (FACOAE120), EC 3.1.2.2
   Dodecanoyl-CoA (n-C12:0CoA) + H2O => CoA + Dodecanoate (n-C12:0) + H+  (cytosol)
   Genes: WP_043528166.1

72. Fatty-acid-CoA ligase (tetradecanoate transport via vectoral Co-A coupling) (FACOAL140t2pp)
   ATP [cytosol] + CoA [cytosol] + H+ [periplasm] + Tetradecanoate (n-C14:0) [periplasm] => AMP [cytosol] + H+ [cytosol] + Diphosphate [cytosol] + Tetradecanoyl-CoA (n-C14:0CoA) [cytosol]
   Genes: WP_043527140.1 or WP_043532077.1 or WP_081948818.1

73. Fatty-acid-CoA thioesterase (tetradecanoate) (FACOAE140), EC 3.1.2.2
   H2O + Tetradecanoyl-CoA (n-C14:0CoA) => CoA + H+ + Tetradecanoate (n-C14:0)  (cytosol)
   Genes: WP_043528166.1 or WP_043528387.1

74. Fatty-acid-CoA ligase (tetradecenoate transport via vectoral Co-A coupling) (FACOAL141t2pp)
   ATP [cytosol] + CoA [cytosol] + H+ [periplasm] + Tetradecenoate (n-C14:1) [periplasm] => AMP [cytosol] + H+ [cytosol] + Diphosphate [cytosol] + Tetradecenoyl-CoA (n-C14:1CoA) [cytosol]
   Genes: WP_043527140.1 or WP_043532077.1 or WP_081948818.1

75. Fatty-acid-CoA thioesterase (tetradecenoate) (FACOAE141)
   H2O + Tetradecenoyl-CoA (n-C14:1CoA) => CoA + H+ + Tetradecenoate (n-C14:1)  (cytosol)
   Genes: WP_043528166.1

76. Fatty-acid-CoA ligase (hexadecanoate transport via vectoral Co-A coupling) (FACOAL160t2pp)
   ATP [cytosol] + CoA [cytosol] + H+ [periplasm] + Hexadecanoate (n-C16:0) [periplasm] => AMP [cytosol] + H+ [cytosol] + Palmitoyl-CoA (n-C16:0CoA) [cytosol] + Diphosphate [cytosol]
   Genes: WP_043527140.1 or WP_043532077.1 or WP_081948818.1

77. Fatty-acid-CoA thioesterase (hexadecanoate) (FACOAE160), EC 3.1.2.22
   H2O + Palmitoyl-CoA (n-C16:0CoA) => CoA + H+ + Hexadecanoate (n-C16:0)  (cytosol)
   Genes: WP_043528166.1 or WP_043528387.1

78. Fatty-acid-CoA ligase (hexadecenoate transport via vectoral Co-A coupling) (FACOAL161t2pp)
   ATP [cytosol] + CoA [cytosol] + H+ [periplasm] + Hexadecenoate (n-C16:1) [periplasm] => AMP [cytosol] + H+ [cytosol] + Hexadecenoyl-CoA (n-C16:1CoA) [cytosol] + Diphosphate [cytosol]
   Genes: WP_043527140.1 or WP_043532077.1 or WP_081948818.1

79. Fatty-acid-CoA thioesterase (hexadecenoate) (FACOAE161)
   H2O + Hexadecenoyl-CoA (n-C16:1CoA) => CoA + H+ + Hexadecenoate (n-C16:1)  (cytosol)
   Genes: WP_043528166.1 or WP_043528387.1

80. Fatty-acid-CoA ligase (octadecanoate transport via vectoral Co-A coupling) (FACOAL180t2pp)
   ATP [cytosol] + CoA [cytosol] + H+ [periplasm] + Octadecanoate (n-C18:0) [periplasm] => AMP [cytosol] + H+ [cytosol] + Diphosphate [cytosol] + Stearoyl-CoA (n-C18:0CoA) [cytosol]
   Genes: WP_043527140.1 or WP_043532077.1 or WP_081948818.1

81. Fatty-acid-CoA thioesterase (octadecanoate) (FACOAE180), EC 3.1.2.2
   H2O + Stearoyl-CoA (n-C18:0CoA) => CoA + H+ + Octadecanoate (n-C18:0)  (cytosol)
   Genes: WP_043528166.1

82. Fatty-acid-CoA ligase (octadecenoate transport via vectoral Co-A coupling) (FACOAL181t2pp)
   ATP [cytosol] + CoA [cytosol] + H+ [periplasm] + Octadecenoate (n-C18:1) [periplasm] => AMP [cytosol] + H+ [cytosol] + Octadecenoyl-CoA (n-C18:1CoA) [cytosol] + Diphosphate [cytosol]
   Genes: WP_043527140.1 or WP_043532077.1 or WP_081948818.1

83. Fatty-acid-CoA thioesterase (octadecenoate) (FACOAE181)
   H2O + Octadecenoyl-CoA (n-C18:1CoA) => CoA + H+ + Octadecenoate (n-C18:1)  (cytosol)
   Genes: WP_043528166.1

84. Fatty-acid-CoA ligase (hexanoate transport via vectoral Co-A coupling) (FACOAL60t2pp)
   ATP [cytosol] + CoA [cytosol] + H+ [periplasm] + Hexanoate (n-C6:0) [periplasm] => AMP [cytosol] + H+ [cytosol] + Hexanoyl-CoA (n-C6:0CoA) [cytosol] + Diphosphate [cytosol]
   Genes: WP_043527140.1 or WP_043532077.1 or WP_081948818.1

85. Fatty-acid-CoA thioesterase (hexanoate) (FACOAE60)
   H2O + Hexanoyl-CoA (n-C6:0CoA) => CoA + H+ + Hexanoate (n-C6:0)  (cytosol)
   Genes: WP_043528166.1

86. Fatty-acid-CoA ligase (octanoate transport via vectoral Co-A coupling) (FACOAL80t2pp)
   ATP [cytosol] + CoA [cytosol] + H+ [periplasm] + Octanoate (n-C8:0) [periplasm] => AMP [cytosol] + H+ [cytosol] + Octanoyl-CoA (n-C8:0CoA) [cytosol] + Diphosphate [cytosol]
   Genes: WP_043527140.1 or WP_043532077.1 or WP_081948818.1

87. Fatty-acid-CoA thioesterase (octanoate) (FACOAE80)
   H2O + Octanoyl-CoA (n-C8:0CoA) => CoA + H+ + Octanoate (n-C8:0)  (cytosol)
   Genes: WP_043528166.1

88. Glucosamine-1-phosphate N-acetyltransferase (G1PACT), EC 2.3.1.157
   Acetyl-CoA + D-Glucosamine 1-phosphate => N-Acetyl-D-glucosamine 1-phosphate + CoA + H+  (cytosol)
   Genes: WP_043531214.1

89. UDP-N-acetylglucosamine diphosphorylase (UAGDP), EC 2.7.7.23
   N-Acetyl-D-glucosamine 1-phosphate + H+ + UTP => Diphosphate + UDP-N-acetyl-D-glucosamine  (cytosol)
   Genes: WP_043531214.1

90. UDP-N-acetylglucosamine 1-carboxyvinyltransferase (UAGCVT), EC 2.5.1.7
   Phosphoenolpyruvate + UDP-N-acetyl-D-glucosamine => Phosphate + UDP-N-acetyl-3-O-(1-carboxyvinyl)-D-glucosamine  (cytosol)
   Genes: WP_043526827.1

91. UDP-N-acetylenolpyruvoylglucosamine reductase (UAPGR), EC 1.3.1.98
   H+ + NADPH + UDP-N-acetyl-3-O-(1-carboxyvinyl)-D-glucosamine => NADP+ + UDP-N-acetylmuramate  (cytosol)
   Genes: WP_043526733.1

92. UDP-N-acetylmuramoyl-L-alanine synthetase (UAMAS), EC 6.3.2.8
   L-Alanine + ATP + UDP-N-acetylmuramate => ADP + H+ + Phosphate + UDP-N-acetylmuramoyl-L-alanine  (cytosol)
   Genes: WP_081948844.1

93. UDP-N-acetylmuramoyl-L-alanyl-D-glutamate synthetase (UAMAGS), EC 6.3.2.9
   ATP + D-Glutamate + UDP-N-acetylmuramoyl-L-alanine => ADP + H+ + Phosphate + UDP-N-acetylmuramoyl-L-alanyl-D-glutamate  (cytosol)
   Genes: WP_043526775.1

94. UDP-N-acetylmuramoyl-L-alanyl-D-glutamyl-meso-2,6-diaminopimelate synthetase (UAAGDS), EC 6.3.2.13
   Meso-2,6-Diaminoheptanedioate + ATP + UDP-N-acetylmuramoyl-L-alanyl-D-glutamate => ADP + H+ + Phosphate + UDP-N-acetylmuramoyl-L-alanyl-D-gamma-glutamyl-meso-2,6-diaminopimelate  (cytosol)
   Genes: WP_043526782.1

95. Alpha-D-glucose cytidylyltransferase (G1PCTYT), EC 2.7.7.33
   CTP + D-Glucose 1-phosphate + H+ <=> Diphosphate + CDP-glucose  (cytosol)
   Genes: WP_043527492.1

96. CDP glucose 4 6 dehydratase (CDPGLC46DH), EC 4.2.1.45
   CDP-glucose => H2O + CDP-4-dehydro-6-deoxy-D-glucose  (cytosol)

97. CDP 4 dehydro 6 deoxyglucose reductase (CDP4D6DGLCRx)
   H+ + NADH + CDP-4-dehydro-6-deoxy-D-glucose => H2O + NAD+ + CDP-4-dehydro-3-6-dideoxy-D-glucose  (cytosol)

98. CDP abequose synthase (CDPABEQS)
   H+ + NADH + CDP-4-dehydro-3-6-dideoxy-D-glucose => NAD+ + CDP-abequose  (cytosol)

99. Glucose-1-phosphate thymidylyltransferase (G1PTT), EC 2.7.7.24
   DTTP + D-Glucose 1-phosphate + H+ => DTDPglucose + Diphosphate  (cytosol)
   Genes: WP_043527492.1 or WP_043532133.1

100. DTDPglucose 4,6-dehydratase (TDPGDH), EC 4.2.1.46
   DTDPglucose => DTDP-4-dehydro-6-deoxy-D-glucose + H2O  (cytosol)
   Genes: WP_043530356.1 or WP_043532135.1

101. DTDP-4-dehydrorhamnose 3,5-epimerase (TDPDRE), EC 5.1.3.13
   DTDP-4-dehydro-6-deoxy-D-glucose => DTDP-4-dehydro-6-deoxy-L-mannose  (cytosol)
   Genes: WP_043527487.1 or WP_043532132.1

102. DTDP-4-dehydrorhamnose reductase (TDPDRR), EC 1.1.1.133
   DTDP-4-dehydro-6-deoxy-L-mannose + H+ + NADPH => DTDP-L-rhamnose + NADP+  (cytosol)
   Genes: WP_043532134.1

103. UTP-glucose-1-phosphate uridylyltransferase (irreversible) (GALUi), EC 2.7.7.9
   D-Glucose 1-phosphate + H+ + UTP => Diphosphate + UDPglucose  (cytosol)
   Genes: WP_043525982.1

104. UDPglucose 6-dehydrogenase (UDPGD), EC 1.1.1.22
   H2O + 2 NAD+ + UDPglucose => 3 H+ + 2 NADH + UDP-D-glucuronate  (cytosol)
   Genes: WP_043530203.1 or WP_043532150.1

105. Glutamine-fructose-6-phosphate transaminase (GF6PTA), EC 2.6.1.16
   D-Fructose 6-phosphate + L-Glutamine => D-Glucosamine 6-phosphate + L-Glutamate  (cytosol)
   Genes: WP_043531212.1

106. Phosphoglucosamine mutase (PGAMT), EC 5.4.2.10
   D-Glucosamine 1-phosphate <=> D-Glucosamine 6-phosphate  (cytosol)
   Genes: WP_043530883.1

107. Glutamate racemase (GLUR), EC 5.1.1.3
   D-Glutamate <=> L-Glutamate  (cytosol)
   Genes: WP_043527250.1

108. Mannose-1-phosphate guanylyltransferase (GDP) (MAN1PT2), EC 2.7.7.22
   GDP + H+ + D-Mannose 1-phosphate => GDP-D-mannose + Phosphate  (cytosol)
   Genes: WP_043527953.1 or WP_043530056.1

109. Murein D,D-carboxypeptidase (murein5px4p) (periplasm) (MDDCP1ex), EC 3.4.16.4
   H2O + Two disacharide linked murein units, pentapeptide crosslinked tetrapeptide (A2pm->D-ala) (middle of chain) => D-Alanine + Two disacharide linked murein units, tetrapeptide corsslinked tetrapeptide (A2pm->D-ala) (middle of chain)  (extracellular space)
   Genes: WP_081949056.1

110. Murein D,D-carboxypeptidase (murein5px4px4p) (periplasm) (MDDCP2ex), EC 3.4.16.4
   H2O + Three disacharide linked murein units (pentapeptide crosslinked tetrapeptide (A2pm->D-ala) tetrapeptide corsslinked tetrapeptide (A2pm->D-ala)) (middle of chain) => D-Alanine + Three disacharide linked murein units (tetrapeptide crosslinked tetrapeptide (A2pm->D-ala) & tetrapeptide corsslinked tetrapeptide (A2pm->D-ala)) (middle of chain)  (extracellular space)
   Genes: WP_081949056.1

111. Murein D,D-carboxypeptidase (murein5p5p) (periplasm) (MDDCP3ex), EC 3.4.16.4
   H2O + Two linked disacharide pentapeptide murein units (uncrosslinked, middle of chain) => D-Alanine + Two linked disacharide pentapeptide and tetrapeptide murein units (uncrosslinked, middle of chain)  (extracellular space)
   Genes: WP_081949056.1

112. Murein D,D-carboxypeptidase (murein5p4p) (periplasm) (MDDCP4ex), EC 3.4.16.4
   H2O + Two linked disacharide pentapeptide and tetrapeptide murein units (uncrosslinked, middle of chain) => D-Alanine + Two linked disacharide tetrapeptide murein units (uncrosslinked, middle of chain)  (extracellular space)
   Genes: WP_081949056.1

113. Murein D,D-carboxypeptidase (murein5p3p) (periplasm) (MDDCP5ex), EC 3.4.16.4
   H2O + Two linked disacharide pentapeptide and tripeptide murein units (uncrosslinked, middle of chain) => D-Alanine + Two linked disacharide tetrapeptide and tripeptide murein units (uncrosslinked, middle of chain)  (extracellular space)
   Genes: WP_081949056.1

114. Myo-inositol 1-phosphatase (MI1PP), EC 3.1.3.25
   H2O + 1D-myo-Inositol 1-phosphate => Myo-Inositol + Phosphate  (cytosol)
   Genes: WP_052383874.1

115. O-antigen Acetyl-Transferase (OACT)
   Acetyl-CoA + Undecaprenyl diphosphate galactose-rhamnose-mannose-abequose => CoA + Undecaprenyl diphosphate galactose-rhamnose-mannose-abequose-acetyl  (cytosol)

116. Undecaprenyl-diphosphatase (UDCPDP)
   H2O + Undecaprenyl diphosphate => H+ + Phosphate + Undecaprenyl phosphate  (cytosol)
   Genes: WP_043531216.1

117. Undecaprenyl phosphate 4-amino-4-deoxy L-arabinose synthase (UPLA4NT)
   Undecaprenyl phosphate + Uridine 5''-diphospho-{beta}-4-deoxy-4-amino-L-arabinose => Undecaprenyl phosphate-4-amino-4-deoxy-L-arabinose + UDP  (cytosol)
   Genes: WP_043529515.1

118. Undecaprenyl-diphosphatase (periplasm) (UDCPDPex)
   H2O + Undecaprenyl diphosphate => H+ + Phosphate + Undecaprenyl phosphate  (extracellular space)
   Genes: WP_043531216.1